Pathway: Butanoate metabolism - Listeria monocytogenes WSLC1042 (serotype 4b)
KEGG pathway lmox00650
Organism: Listeria monocytogenes WSLC1042 (serotype 4b) (Prokaryotes > Bacteria > Bacilli > Listeria)
The steps and any description are KEGG's general ones. This genome's genes are matched to them by orthology.
Class: Metabolism > Carbohydrate metabolism

GABA (gamma-Aminobutyrate) shunt (module M00027, partly present):
Step 1: L-Glutamate => 4-Aminobutanoate. L-Glutamate <=> 4-Aminobutanoate + CO2 (R00261, EC 4.1.1.15). Catalysed by glutamate decarboxylase: AX24_09615, AX24_10075.
Step 2: 4-Aminobutanoate <=> Succinate semialdehyde. Reaction R01648 or R10178. No gene is listed for this step.
Step 3: Succinate semialdehyde => Succinate. Succinate semialdehyde + NAD+ + H2O <=> Succinate + NADH + H+ (R00713, EC 1.2.1.16). Catalysed by succinate-semialdehyde dehydrogenase / glutarate-semialdehyde dehydrogenase: gabD (AX24_01945). Alternatively: Succinate semialdehyde + NADP+ + H2O <=> Succinate + NADPH + H+ (R00714, EC 1.2.1.16, 1.2.1.79). Catalysed by succinate-semialdehyde dehydrogenase / glutarate-semialdehyde dehydrogenase: gabD.

Further reactions:
- Acetyl-CoA <=> Acetoacetyl-CoA. 2 Acetyl-CoA <=> CoA + Acetoacetyl-CoA (R00238, EC 2.3.1.9). Catalysed by acetyl-CoA C-acetyltransferase: AX24_04555.
- Acetoacetyl-CoA + Acetyl-CoA => (S)-3-Hydroxy-3-methylglutaryl-CoA. (S)-3-Hydroxy-3-methylglutaryl-CoA + CoA <=> Acetyl-CoA + H2O + Acetoacetyl-CoA (R01978, EC 2.3.3.10). Catalysed by hydroxymethylglutaryl-CoA synthase: AX24_04560.
- Pyruvate => Acetyl-CoA. Acetyl-CoA + Formate <=> CoA + Pyruvate (R00212, EC 2.3.1.54). Catalysed by formate C-acetyltransferase: AX24_04515, AX24_07360.
- Pyruvate => (S)-2-Acetolactate. (S)-2-Acetolactate + CO2 <=> 2 Pyruvate (R00226, EC 2.2.1.6). Catalysed by acetolactate synthase I/II/III large subunit: AX24_07800, AX24_07680; acetolactate synthase I/III small subunit: AX24_07685.
- (S)-2-Acetolactate => (R)-Acetoin. (S)-2-Acetolactate <=> (R)-Acetoin + CO2 (R02948, EC 4.1.1.5). Catalysed by acetolactate decarboxylase: AX24_07725.
- Pyruvate => Acetyl-CoA. 2 Reduced ferredoxin + Acetyl-CoA + CO2 + 2 H+ <=> 2 Oxidized ferredoxin + Pyruvate + CoA (R01196, EC 1.2.7.1). Catalysed by pyruvate-ferredoxin/flavodoxin oxidoreductase: AX24_01450.
- Butanal => Butanoyl-CoA. Butanal + CoA + NAD+ <=> Butanoyl-CoA + NADH + H+ (R01172, EC 1.2.1.10). Catalysed by acetaldehyde dehydrogenase (acetylating): AX24_03280; acetaldehyde dehydrogenase / alcohol dehydrogenase: AX24_05715.
- Butanoyl-CoA <=> Butanoylphosphate. Butanoyl-CoA + Orthophosphate <=> CoA + Butanoylphosphate (R01174, EC 2.3.1.19). Catalysed by phosphate butyryltransferase: AX24_04305.
- Butanoic acid <=> Butanoylphosphate. ATP + Butanoic acid <=> ADP + Butanoylphosphate (R01688, EC 2.7.2.7). Catalysed by butyrate kinase: AX24_04310.

Compounds on the reference map, across all species:
Pyruvate; Acetyl-CoA; L-Glutamate; 2-Oxoglutarate; Succinate; Succinyl-CoA; Fumarate; Methanol; Butanoyl-CoA; Acetoacetate; Acetone; Succinate semialdehyde; Butanoic acid; Acetoacetyl-CoA; 4-Aminobutanoate; (S)-3-Hydroxy-3-methylglutaryl-CoA; (R)-Malate; Diacetyl; (R)-Acetoin; Crotonoyl-CoA; 4-Hydroxybutanoic acid; (R)-3-Hydroxybutanoate; (S)-3-Hydroxybutanoyl-CoA; Maleic acid; Butanal; (S)-Acetoin; Propan-2-ol; Vinylacetyl-CoA; Glutaconyl-1-CoA; Butanoylphosphate; 2-Hydroxyglutarate; (R,R)-Butane-2,3-diol; (S,S)-Butane-2,3-diol; 2-Hydroxyglutaryl-CoA; (R)-3-Hydroxybutanoyl-CoA; (R)-3-((R)-3-Hydroxybutanoyloxy)butanoate; (S)-2-Acetolactate; 1-Butanol; Poly-beta-hydroxybutyrate; 3-Butynoate; 3-Butyn-1-al; 3-Butyn-1-ol; 4-Hydroxybutyryl-CoA; Methyl acetate; meso-2,3-Butanediol; Propane; Butane

Related pathways:
- Glycolysis / Gluconeogenesis; Citrate cycle (TCA cycle); Alanine, aspartate and glutamate metabolism; Arginine and proline metabolism; Pyruvate metabolism; Vitamin B6 metabolism
